One subsystem of Model Exported from COBRA Toolbox (emilpaulitz/PCM), a genome-scale metabolic model of an organism or community that the file does not name: 5 reactions and 2 genes.

1. (S)-malate:NAD+ oxidoreductase, EC 1.1.1.37
   Malate + NAD+ + 0.0020638 prot_G00904 => NADH + Oxaloacetate + H+, proton  (chloroplast)
   Genes: ATKyr_1_3G42910

2. (S)-malate:NAD+ oxidoreductase (reversible), EC 1.1.1.37
   NADH + Oxaloacetate + H+, proton + 0.00214358 prot_G00904 => Malate + NAD+  (chloroplast)
   Genes: ATKyr_1_3G42910

3. acetyl-CoA:oxaloacetate C-acetyltransferase (thioester-hydrolysing), EC 2.3.3.1, 2.3.3.3, 2.3.3.5, 2.3.3.16
   H2O, water + [FA0705] CoA 2:0 [Acetyl coenzyme A] + Oxaloacetate + 0.446876 prot_standard => H+, proton + Citrate + CoA  (chloroplast)

4. citrate hydro-lyase (cis-aconitate-forming), EC 4.2.1.3
   Citrate + 4.73255 prot_G00529 => H2O, water + cis-Aconitate  (chloroplast)
   Genes: ATKyr_1_2G15110

5. citrate hydro-lyase (cis-aconitate-forming) (reversible), EC 4.2.1.3
   H2O, water + cis-Aconitate + 4.82356 prot_G00529 => Citrate  (chloroplast)
   Genes: ATKyr_1_2G15110

Subsystem: MetaCyc:glyoxylate cycle